One subsystem of Latilactobacillus_sakei_ELA214065_testmultiplegenomes (TheMEMOLab/SalmonMicrobialGenomeAtlas_SMGA), a genome-scale metabolic model of Latilactobacillus sakei: 5 reactions and 4 genes.
The model file names no subsystems; reactions are grouped by the subsystem or pathway that their identifiers have in BiGG, VMH, KEGG or MetaCyc, so a group may be only a fragment of its pathway.

- H2O + Cellobiose → 2 D-Glucose in the cytosol. cellobiose glucohydrolase (EC 3.2.1.21, 3.2.1.74), encoded by Latilactobacillus_sakei_ELA214065__testmultiplegenomes.RAST.CDS.1184.
- H2O + Alpha,alpha'-Trehalose 6-phosphate ⇌ D-Glucose + D-Glucose 6-phosphate in the cytosol. alpha alpha Trehalose 6 phosphate phosphoglucohydrolase (EC 3.2.1.122, 3.2.1.93), encoded by Latilactobacillus_sakei_ELA214065__testmultiplegenomes.RAST.CDS.1211.
- Phosphate + Maltose ⇌ D-Glucose + Beta D Glucose 1 phosphate in the cytosol. Maltose phosphate 1 beta D glucosyltransferase (EC 2.4.1.8), encoded by Latilactobacillus_sakei_ELA214065__testmultiplegenomes.RAST.CDS.1842.
- Phosphate + Trehalose ⇌ D-Glucose + Beta D Glucose 1 phosphate in the cytosol. alpha alpha Trehalose orthophosphate beta D glucosyltransferase (EC 2.4.1.64), encoded by Latilactobacillus_sakei_ELA214065__testmultiplegenomes.RAST.CDS.1842.
- Beta D Glucose 1 phosphate ⇌ Beta D glucose 6 phosphate in the cytosol. beta D Glucose 1 phosphate 1 6 phosphomutase (EC 5.4.2.6), encoded by Latilactobacillus_sakei_ELA214065__testmultiplegenomes.RAST.CDS.1840.

Genes: Latilactobacillus_sakei_ELA214065__testmultiplegenomes.RAST.CDS.1184, Latilactobacillus_sakei_ELA214065__testmultiplegenomes.RAST.CDS.1211, Latilactobacillus_sakei_ELA214065__testmultiplegenomes.RAST.CDS.1842, Latilactobacillus_sakei_ELA214065__testmultiplegenomes.RAST.CDS.1840

Subsystem: Starch and sucrose metabolism